One subsystem of SRR9221997.asm1 (Gibbons-Lab/2021_microbiome_course_data), a genome-scale metabolic model of an organism or community that the file does not name: 10 reactions and 9 genes.
The model file names no subsystems; reactions are grouped by the subsystem or pathway that their identifiers have in BiGG, VMH, KEGG or MetaCyc, so a group may be only a fragment of its pathway.

1. Alkaline phosphatase  Dihydroneopterin, EC 3.1.3.1
   2-Amino-4-hydroxy-6-(erythro-1,2,3-trihydroxypropyl)dihydropteridine triphosphate + 3 H2O → Dihydroneopterin + 2 H+ + 3 Phosphate  (cytosol)
   Genes: k141_109_32 or k141_187_6
   KEGG R04620; MetaNetX MNXR139295

2. Folate reductase, EC 1.5.1.3
   Folate + NADPH + H+ → 7,8-Dihydrofolate + NADP+  (cytosol)
   Genes: k141_183_87
   Rhea 31103, 31104; KEGG R02236; MetaNetX MNXR97400

3. Glycolaldehyde dehydrogenase, EC 1.2.1.21
   Glycolaldehyde + H2O + NAD+ → Glycolate + 2 H+ + NADH  (cytosol)
   Genes: k141_106_8
   Rhea 20001, 20002; KEGG R01333; MetaNetX MNXR100060

4. Methylenetetrahydrofolate dehydrogenase (NADP), EC 1.5.1.5
   5,10-Methylenetetrahydrofolate + NADP+ ⇌ 5,10-Methenyltetrahydrofolate + NADPH  (cytosol)
   Genes: k141_116_51 or k141_183_28
   Rhea 22812, 22813; KEGG R01220; MetaNetX MNXR101749

5. Methenyltetrahydrofolate cyclohydrolase, EC 1.5.1.15, 3.5.4.9
   H2O + 5,10-Methenyltetrahydrofolate ⇌ 10-Formyltetrahydrofolate + H+  (cytosol)
   Genes: k141_116_51 or k141_183_28
   Rhea 23700, 23701; KEGG R01655; MetaNetX MNXR101748

6. Formyltetrahydrofolate deformylase, EC 3.5.1.10
   10-Formyltetrahydrofolate + H2O → Formate + H+ + 5,6,7,8-Tetrahydrofolate  (cytosol)
   Genes: k141_42_17
   Rhea 19833, 19834; KEGG R00944; MetaNetX MNXR99669

7. Formate-tetrahydrofolate ligase, EC 6.3.4.3
   ATP + Formate + 5,6,7,8-Tetrahydrofolate → 10-Formyltetrahydrofolate + ADP + Phosphate  (cytosol)
   Genes: k141_116_51 or k141_183_28
   Rhea 20221, 20222; KEGG R00943; MetaNetX MNXR99672

8. Methenyltetrahydrofolate cyclohydrolase, EC 1.5.1.15, 3.5.4.9
   H2O + 5,10-Methenyltetrahydrofolate → 10-Formyltetrahydrofolate + H+  (cytosol)
   Genes: k141_116_51
   Rhea 23700, 23701; KEGG R01655; MetaNetX MNXR101748

9. Methylenetetrahydrofolate dehydrogenase  NAD, EC 1.5.1.15
   5,10-Methylenetetrahydrofolate + NAD+ → 5,10-Methenyltetrahydrofolate + NADH  (cytosol)
   Genes: k141_116_51 or k141_87_48
   Rhea 22892, 22893; KEGG R01218; MetaNetX MNXR101750

10. 5 10 methylenetetrahydrofolatereductase  NADPH, EC 1.5.1.20
   2 H+ + 5,10-Methylenetetrahydrofolate + NADPH → 5-Methyltetrahydrofolate + NADP+  (cytosol)
   Genes: k141_101_45
   Rhea 19817, 19818; KEGG R01224; MetaNetX MNXR101752

Subsystem: Folate Metabolism